De Novo Triacylglycerol Biosynthesis TG(18:1(9Z)/18:1(11Z)/18:3(6Z,9Z,12Z)) (SMP0155107)

Organism: Bos taurus
Category: Metabolite Pathway / Metabolic
Propagated by homology from SMP0022284

Reactions among these elements
1. Dihydroxyacetone phosphate + NADH => Glycerol 3-phosphate + NAD; catalysed by Glycerol-3-phosphate dehydrogenase [NAD(+)], cytoplasmic (GPD1)
2. Oleoyl-CoA + Glycerol 3-phosphate => Coenzyme A + LysoPA(18:1(9Z)/0:0); catalysed by Glycerol-3-phosphate acyltransferase (GNPAT), glycerol-3-phosphate acyltransferase
3. LysoPA(18:1(9Z)/0:0) + cis-Vaccenoyl-CoA => Coenzyme A + PA(18:1(9Z)/18:1(11Z)); catalysed by 1-Acyl-sn-glycerol-3-phosphate acyltransferase
4. PA(18:1(9Z)/18:1(11Z)) + Water => DG(18:1(9Z)/18:1(11Z)/0:0) + Phosphate; catalysed by Phosphatidate phosphatase
5. DG(18:1(9Z)/18:1(11Z)/0:0) + γ-Linolenoyl-CoA => TG(18:1(9Z)/18:1(11Z)/18:3(6Z,9Z,12Z)) + Coenzyme A; catalysed by Diacylglycerol O-acyltransferase

Proteins
Glycerol-3-phosphate dehydrogenase [NAD(+)], cytoplasmic (GPD1, Q5EA88)

Metabolites
cis-Vaccenoyl-CoA; Coenzyme A; DG(18:1(9Z)/18:1(11Z)/0:0); Dihydroxyacetone phosphate; Glycerol 3-phosphate; Hydrogen Ion; LysoPA(18:1(9Z)/0:0); NAD; NADH; Oleoyl-CoA; PA(18:1(9Z)/18:1(11Z)); Phosphate; TG(18:1(9Z)/18:1(11Z)/18:3(6Z,9Z,12Z)); Water; γ-Linolenoyl-CoA

Summary
A triglyceride (TG, triacylglycerol, TAG, or triacylglyceride) is an ester derived from glycerol and three fatty acids. Triglycerides are the main constituents of body fat in humans and other animals, as well as vegetable fat. They are also present in the blood to enable the bidirectional transference of adipose fat and blood glucose from the liver, and are a major component of human skin oils. (Wikipedia) De novo biosynthesis of triglycerides is also known as the phosphatidic acid pathway, and it is mainly associated with the liver and adipose tissue. All membrane-localized enzymes are coloured dark green in the image. First, dihydroxyacetone phosphate (or glycerone phosphate) from glycolysis is used by the cytosolic enzyme glycerol-3-phosphate dehydrogenase [NAD(+)] to synthesize sn-glycerol 3-phosphate. Second, the mitochondrial outer membrane enzyme glycerol-3-phosphate acyltransferase esterifies an acyl-group to the sn-1 position of sn-glycerol 3-phosphate to form 1-acyl-sn-glycerol 3-phosphate (lysophosphatidic acid or LPA). The next three steps are localized to the endoplasmic reticulum membrane. The enzyme 1-acyl-sn-glycerol-3-phosphate acyltransferase converts LPA into phosphatidic acid (1,2-diacyl-sn-glycerol 3-phosphate) by esterifying an acyl-group to the sn-2 position of the glycerol backbone. Next, magnesium-dependent phosphatidate phosphatase catalyzes the conversion of phosphatidic acid into diacylglycerol. Last, the enzyme diacylglycerol O-acyltransferase synthesizes triacylglycerol from diacylglycerol and a fatty acyl-CoA.

References
PMID 16305752, PMID 16276094, PMID 11860120, PMID 19393038, PMID 11827942, PMID 12077321